Riboflavin metabolism in Ketogulonicigenium vulgare (strain WSH-001)
Subsystem of Path2Models BMID000000142385, a genome-scale metabolic model of Ketogulonicigenium vulgare (strain WSH-001). It holds 9 reactions and 5 genes.
The model assigns no subsystems; reactions are grouped by the KEGG pathway of their KEGG reaction, so a group may be only a fragment of its pathway. Arrows are two-way because the pipeline did not curate directions.

1. ATP:FMN adenylyltransferase (MNXR55426_i), EC 2.7.7.2
   H(+) + ATP + flavin mononucleotide <-> diphosphate(3-) + FAD  (intracellular)
   Genes: KVU_0460
   KEGG R00161

2. GTP 7,8-8,9-dihydrolase (diphosphate-forming) (MNXR2835_i), EC 3.5.4.25
   3 H2O + GTP <-> 2 H(+) + diphosphate(3-) + formate + 2,5-diamino-4-hydroxy-6-(5-phosphonatoribosylamino)pyrimidine(3-)  (intracellular)
   Genes: KVU_0199
   KEGG R00425

3. 2,5-Diamino-6-hydroxy-4-(5-phosphoribosylamino)-pyrimidine 2-aminohydrolase (MNXR1583_i), EC 3.5.4.26
   H(+) + H2O + 2,5-diamino-4-hydroxy-6-(5-phosphonatoribosylamino)pyrimidine(3-) <-> NH4(+) + 5-amino-6-(5-phospho-D-ribosylamino)uracil  (intracellular)
   Genes: KVU_0198
   KEGG R03459

4. 5-amino-6-(5-phosphoribitylamino)uracil:NADP+ 1'-oxidoreductase (MNXR745_i), EC 1.1.1.193
   H(+) + 5-amino-6-(5-phospho-D-ribosylamino)uracil + NADPH <-> 5-amino-6-(5-phospho-D-ribitylamino)uracil + NADP(+)  (intracellular)
   Genes: KVU_0198
   KEGG R03458

5. D-ribulose 5-phosphate formate-lyase (L-3,4-dihydroxybutan-2-one 4-phosphate-forming) (MNXR55201_i), EC 4.1.99.12
   H(+) + 1-deoxy-L-glycero-tetrulose 4-phosphate + formate <-> D-ribulose 5-phosphate(2-)  (intracellular)
   Genes: KVU_0199
   KEGG R07281

6. ATP:riboflavin 5'-phosphotransferase (MNXR55877_i), EC 2.7.1.26
   H(+) + flavin mononucleotide + ADP <-> riboflavin + ATP  (intracellular)
   Genes: KVU_0460
   KEGG R00549

7. 6,7-Dimethyl-8-(1-D-ribityl)lumazine:6,7-dimethyl-8-(1-D-ribityl)lumazine 2,3-butanediyltransferase (MNXR4584_i), EC 2.5.1.9
   H(+) + riboflavin + 5-amino-6-(D-ribitylamino)uracil <-> H(+) + 2 6,7-dimethyl-8-(1-D-ribityl)lumazine  (intracellular)
   Genes: KVU_1145
   KEGG R00066

8. 5-amino-6-(D-ribitylamino)uracil butanedionetransferase (MNXR55878_i), EC 2.5.1.78, 2.5.1.9
   H(+) + 6,7-dimethyl-8-(1-D-ribityl)lumazine + 2 H2O + phosphate <-> H(+) + 1-deoxy-L-glycero-tetrulose 4-phosphate + 5-amino-6-(D-ribitylamino)uracil  (intracellular)
   Genes: KVU_0200
   KEGG R04457

9. CTP:riboflavin 5'-phosphotransferase (MNXR57281_i), EC 2.7.1.161
   H(+) + CDP + flavin mononucleotide <-> riboflavin + CTP(3-)  (intracellular)
   Genes: KVU_0460
   KEGG R08574

Genes: KVU_0199, KVU_0460, KVU_0198, KVU_0200, KVU_1145